SRR9220676.asm1 (Gibbons-Lab/2021_microbiome_course_data): Anaplerotic Reactions
Organism: an organism or community that the file does not name
5 reactions and 3 genes.
The model file names no subsystems; reactions are grouped by the subsystem or pathway that their identifiers have in BiGG, VMH, KEGG or MetaCyc, so a group may be only a fragment of its pathway.

reaction | equation | compartment | EC | gene rule | PMID
ME1: Malic enzyme (NAD) | L-Malate + NAD+ → CO2 + NADH + Pyruvate | cytosol | 1.1.1.38, 1.1.1.39 | k141_105_287 | -
ME2: Malic enzyme (NADP) | L-Malate + NADP+ → CO2 + NADPH + Pyruvate | cytosol | 1.1.1.40 | k141_105_287 | -
PPA: Inorganic diphosphatase | H2O + Diphosphate → H+ + 2 Phosphate | cytosol | 3.6.1.1 | k141_46_38 | -
PPA2: Inorganic triphosphatase | H2O + Inorganic triphosphate → H+ + Phosphate + Diphosphate | cytosol | 3.6.1.25 | k141_46_38 | -
PPCK: Phosphoenolpyruvate carboxykinase | ATP + Oxaloacetate → ADP + CO2 + Phosphoenolpyruvate | cytosol | 4.1.1.49 | k141_102_93 | -